One subsystem of YL45 (AGStecher/OMM12-Resource), a genome-scale metabolic model of Turicimonas muris: 7 reactions and 1 gene.

1. Acetamide amidohydrolase, EC 3.5.1.4
   H2O + Acetamide → NH3 + Acetate  (cytosol)
   Genes: QQQ97827_1

2. 2-phenylacetamide amidohydrolase, EC 3.5.1.4
   H2O + H+ + 2-Phenylacetamide → NH3 + PACT  (cytosol)
   Genes: QQQ97827_1

3. Indole-3-acetamide amidohydrolase, EC 3.5.1.4
   H2O + Indole-3-acetamide → NH3 + Indoleacetate  (cytosol)
   Genes: QQQ97827_1

4. 4-Guanidinobutanamide amidohydrolase, EC 3.5.1.4
   H2O + 4-Guanidinobutanamide → NH3 + 4-Guanidinobutanoate  (cytosol)
   Genes: QQQ97827_1

5. AMID5, EC 3.5.1.4
   H2O + Acrylamide → NH3 + Acrylate  (cytosol)
   Genes: QQQ97827_1

6. Acylamide aminohydrolase, EC 3.5.1.4
   H2O + Benzamide → NH3 + Benzoate  (cytosol)
   Genes: QQQ97827_1

7. Monocarboxylic acid amide amidohydrolase, EC 3.5.1.4
   H2O + Monocarboxylic acid amide → NH3 + Carboxylic acid  (cytosol)
   Genes: QQQ97827_1

Subsystem: L-arginine degradation X (arginine monooxygenase pathway)